One subsystem of AGORA2 Helicobacter pylori Hp P 25, a genome-scale metabolic model of Helicobacter pylori Hp P 25, version 2.01: 7 reactions and 7 genes.
Reactions are grouped by the subsystem they have in other AGORA2 strains.

1. ATP synthase (four protons for one ATP), periplasmatic
   ADP [cytoplasm] + 4 H+ [periplasm] + phosphate [cytoplasm] => ATP [cytoplasm] + H2O [cytoplasm] + 3 H+ [cytoplasm]

2. cytochrome-c oxidase (2 protons), EC 1.9.3.1
   2 Ferrocytochrome C + 2 H+ + 0.5 O2 => 2 Ferricytochrome c + H2O  (cytoplasm)
   Genes: AYS10_RS01810 or AYS10_RS01805 or AYS10_RS01800 or AYS10_RS01795

3. Cytochrome oxidase, proton pump (Menaquinol), periplasmatic
   4 H+ [cytoplasm] + Menaquinol 8 [cytoplasm] + 0.5 O2 [cytoplasm] => H2O [cytoplasm] + 4 H+ [periplasm] + Menaquinone 8 [cytoplasm]

4. Fe2 NAD oxidoreductase
   2 Fe2+ + H+ + NAD+ <=> 2 Fe3+ + NADH  (cytoplasm)
   Genes: AYS10_RS02405

5. flavin reductase (NAD), EC 1.5.1.36, 1.5.1.41
   H+ + NADH + Riboflavin => NAD+ + Reduced riboflavin  (cytoplasm)
   Genes: AYS10_RS03945

6. NADH dehydrogenase (ubiquinone-8 & 3.5 protons), periplasmatic
   4.5 H+ [cytoplasm] + NADH [cytoplasm] + Ubiquinone-8 [cytoplasm] => 3.5 H+ [periplasm] + NAD+ [cytoplasm] + Ubiquinol-8 [cytoplasm]

7. sn-glycerol 3-phosphate:quinone oxidoreductase
   Glycerol 3-phosphate + Chinone <=> Dihydroxyacetone phosphate + Hydroquinone  (cytoplasm)
   Genes: WP_000401726.1

Genes: AYS10_RS01810, AYS10_RS01805, AYS10_RS01800, AYS10_RS01795, AYS10_RS02405, AYS10_RS03945, WP_000401726.1

Subsystem: Respiration